676.375 (emmamglass/ProbioticsAndWomensHealth): Terpenoid backbone biosynthesis
Organism: Vibrio fluvialis
11 reactions and 10 genes.
The model file names no subsystems; reactions are grouped by the subsystem or pathway that their identifiers have in BiGG, VMH, KEGG or MetaCyc, so a group may be only a fragment of its pathway.
The model names genes by KEGG entries, such as vfl:AL536_17100. These are probably homologs, not this organism's own genes.

1. (E)-4-hydroxy-3-methylbut-2-en-1-yl-diphosphate:oxidized ferredoxin, EC 1.17.7.1
   2-C-methyl-D-erythritol2-4-cyclodiphosphate + 2 H+ + 2 Reducedferredoxin ⇌ 1-Hydroxy-2-methyl-2-butenyl 4-diphosphate + H2O + 2 Oxidizedferredoxin  (cytosol)
   Genes: vfl:AL536_17100

2. (E)-4-hydroxy-3-methylbut-2-en-1-yl diphosphate reductase, EC 1.17.1.2
   NADH + H+ + 1-Hydroxy-2-methyl-2-butenyl 4-diphosphate → H2O + NAD + DMAPP  (cytosol)
   Genes: vfl:AL536_08705 or sth:STH1670

3. (2E,6E)-farnesyl diphosphate synthetase, EC 2.5.1.1
   DMAPP + Isopentenyldiphosphate → PPi + H+ + Geranyldiphosphate  (cytosol)
   Genes: vfl:AL536_16630

4. (2E,6E)-farnesyl diphosphate synthase, EC 2.5.1.10
   Geranyldiphosphate + Isopentenyldiphosphate → PPi + H+ + Farnesyldiphosphate  (cytosol)
   Genes: vfl:AL536_16630

5. (2E,6E)-Farnesyl-Diphosphate:Isopentenyl-Diphosphate Farnesyltranstransferase (Adding 5 Isopentenyl Units), EC 2.5.1.90
   5 Isopentenyldiphosphate + Farnesyldiphosphate → 5 PPi + 5 H+ + Farnesylfarnesylgeraniol  (cytosol)
   Genes: vfu:vfu_A03081

6. (E)-4-hydroxy-3-methylbut-2-en-1-yl diphosphate reductase, EC 1.17.1.2
   NADPH + H+ + 1-Hydroxy-2-methyl-2-butenyl 4-diphosphate → H2O + NADP + Isopentenyldiphosphate  (cytosol)
   Genes: vfl:AL536_08705 or sth:STH1670

7. Di-Trans,Poly-Cis-Decaprenyl-Diphosphate:Isopentenyl-Diphosphate, EC 2.5.1.31
   trans,trans,cis-Geranylgeranyl diphosphate + 7 Isopentenyldiphosphate → 7 PPi + 7 H+ + Bactoprenyl diphosphate  (cytosol)
   Genes: vfl:AL536_09150

8. 2-C-methyl-D-erythritol 2,4-cyclodiphosphate synthase, EC 4.6.1.12
   CMP + 2-C-methyl-D-erythritol2-4-cyclodiphosphate → 2-phospho-4--cytidine5-diphospho-2-C-methyl-D-erythritol  (cytosol)
   Genes: vfl:AL536_18160

9. Cdp-Me Kinase, EC 2.7.1.148
   4--cytidine5-diphospho-2-C-methyl-D-erythritol + ATP ⇌ ADP + H+ + 2-phospho-4--cytidine5-diphospho-2-C-methyl-D-erythritol  (cytosol)
   Genes: vfl:AL536_09580

10. (R)-Mevalonate:NADP+ oxidoreductase (CoA acylating), EC 1.1.1.34
   Mevalonic acid + 2 NADP + CoA ⇌ HMG-CoA + 2 NADPH + 2 H+  (cytosol)
   Genes: vfl:AL536_02785

11. 1-Deoxy-D-xylulose-5-phosphate isomeroreductase, EC 1.1.1.267
   2-C-methyl-D-erythritol4-phosphate + NADP ⇌ NADPH + H+ + 1-deoxy-D-xylulose5-phosphate  (cytosol)
   Genes: vfl:AL536_09160

Genes: vfl:AL536_17100, vfu:vfu_A03081, vfl:AL536_18160, vfl:AL536_09580, vfl:AL536_02785, vfl:AL536_16630, vfl:AL536_08705, sth:STH1670, vfl:AL536_09150, vfl:AL536_09160